Path2Models BMID000000142751: Glycerophospholipid metabolism
Organism: Bacillus subtilis subsp. subtilis str. BSP1
21 reactions and 17 genes.
The model assigns no subsystems; reactions are grouped by the KEGG pathway of their KEGG reaction, so a group may be only a fragment of its pathway. Arrows are two-way because the pipeline did not curate directions.

- H(+) + CMP + 3-sn-phosphatidyl-L-serine ⇌ a CDP-diacylglycerol + L-serine in the intracellular. CDP-diacylglycerol:L-serine 3-phosphatidyltransferase (EC 2.7.8.8), encoded by A7A1_3254.
- H(+) + diphosphate(3-) + a CDP-diacylglycerol ⇌ H(+) + a 1,2-diacylglycerol-3-phosphate + CTP(3-) in the intracellular. CTP:phosphatidate cytidyltransferase (EC 2.7.7.41), encoded by A7A1_3430.
- a 1,2-diacylglycerol-3-phosphate + CoA ⇌ 1-acyl-sn-glycerol 3-phosphate + acyl-CoA in the intracellular. acyl-CoA:1-acyl-sn-glycerol-3-phosphate 2-O-acyltransferase (EC 2.3.1.51), encoded by A7A1_3773.
- CoA + 1-acyl-sn-glycerol 3-phosphate ⇌ acyl-CoA + sn-glycerol 3-phosphate(2-) in the intracellular. acyl-CoA:sn-glycerol-3-phosphate 1-O-acyltransferase (EC 2.3.1.15), encoded by A7A1_0695 or A7A1_3496.
- H2O + sn-glycero-3-phosphoethanolamine zwitterion ⇌ H(+) + ethanolamine + sn-glycerol 3-phosphate(2-) in the intracellular. sn-Glycero-3-phosphoethanolamine glycerophosphohydrolase (EC 3.1.4.2, 3.1.4.46), encoded by A7A1_3269 or A7A1_3624 or A7A1_3765.
- ethanolamine + 3-sn-phosphatidyl-L-serine ⇌ sn-glycero-3-phosphoethanolamine zwitterion + L-serine in the intracellular. L-1-phosphatidylethanolamine:L-serine phosphatidyltransferase (EC 2.7.8.29), encoded by A7A1_3252.
- H2O + 1-acyl-sn-glycero-3-phosphoethanolamine ⇌ H(+) + sn-glycero-3-phosphoethanolamine zwitterion + fatty acid anion in the intracellular. 1-Acyl-sn-glycero-3-phosphoethanolamine aldehydohydrolase (EC 3.1.1.5), encoded by A7A1_2183.
- H2O + 2-acyl-sn-glycero-3-phosphoethanolamine ⇌ sn-glycero-3-phosphoethanolamine zwitterion + fatty acid anion in the intracellular. L-2-Lysophosphatidylethanolamine aldehydohydrolase (EC 3.1.1.5), encoded by A7A1_2183.
- H2O + 2-acylglycerophosphocholine ⇌ H(+) + L-alpha-glycerophosphocholine + fatty acid anion in the intracellular. R02744 (EC 3.1.1.5), encoded by A7A1_2183.
- H2O + 1-acylglycerophosphocholine ⇌ L-alpha-glycerophosphocholine + fatty acid anion in the intracellular. 1-Acyl-sn-glycero-3-phosphocholine acylhydrolase (EC 3.1.1.4, 3.1.1.5), encoded by A7A1_2183.
- H2O + L-alpha-glycerophosphocholine ⇌ H(+) + sn-glycerol 3-phosphate(2-) + choline in the intracellular. sn-Glycero-3-phosphocholine glycerophosphohydrolase (EC 3.1.4.2, 3.1.4.46), encoded by A7A1_3269 or A7A1_3624 or A7A1_3765.
- H(+) + NADH(2-) + glycerone phosphate ⇌ sn-glycerol 3-phosphate(2-) + NAD(+) in the intracellular. sn-Glycerol-3-phosphate:NAD+ 2-oxidoreductase (EC 1.1.1.261, 1.1.1.8, 1.1.1.94), encoded by A7A1_2972.
- H(+) + NADPH + glycerone phosphate ⇌ NADP(+) + sn-glycerol 3-phosphate(2-) in the intracellular. sn-Glycerol-3-phosphate:NADP+ 2-oxidoreductase (EC 1.1.1.261, 1.1.1.94), encoded by A7A1_2972.
- H(+) + sn-glycerol 3-phosphate(2-) + FAD ⇌ H(+) + FADH2 + glycerone phosphate in the intracellular. sn-Glycerol-3-phosphate:(acceptor) 2-oxidoreductase (EC 1.1.5.3, 1.1.99.5), encoded by A7A1_3797.
- H(+) + CMP + 3-(3-sn-phosphatidyl)-sn-glycerol 1-phosphate ⇌ a CDP-diacylglycerol + sn-glycerol 3-phosphate(2-) in the intracellular. CDP-diacylglycerol:sn-glycerol-3-phosphate 3-phosphatidyltransferase (EC 2.7.8.5), encoded by A7A1_3395.
- H(+) + CMP + a cardiolipin ⇌ a CDP-diacylglycerol + sn-glycerol 3-phosphate(2-) in the intracellular. CDP-diacylglycerol:phosphatidylglycerol 3-phosphatidyltransferase (EC 2.7.8.-, 2.7.8.5), encoded by A7A1_0138 or A7A1_0143 or A7A1_1054.
- alditol + a cardiolipin ⇌ 2 sn-glycerol 3-phosphate(2-) in the intracellular. R07390 (EC 2.7.8.-), encoded by A7A1_0138 or A7A1_0143 or A7A1_1054.
- H(+) + 3-sn-phosphatidyl-L-serine ⇌ CO(2) + sn-glycero-3-phosphoethanolamine zwitterion in the intracellular. Phsophatidyl-L-serine carboxy-lyase (EC 4.1.1.65), encoded by A7A1_3252.
- H(+) + a 1,2-diacylglycerol-3-phosphate + ADP ⇌ ATP + 1,2-diacyl-sn-glycerol in the intracellular. ATP:1,2-diacylglycerol 3-phosphotransferase (EC 2.7.1.107), encoded by A7A1_3219.
- 1,2-diacyl-sn-glycerol + phosphate ⇌ a 1,2-diacylglycerol-3-phosphate + H2O in the intracellular. 1,2-diacyl-sn-glycerol 3-phosphate phosphohydrolase (EC 3.1.3.4, 3.1.3.81), encoded by A7A1_3219.
- H(+) + a 1,2-diacylglycerol-3-phosphate + CDP ⇌ 1,2-diacyl-sn-glycerol + CTP(3-) in the intracellular. CTP:1,2-diacyl-sn-glycerol 3-phosphotransferase (EC 2.7.1.174), encoded by A7A1_3219.